One subsystem of Model Exported from COBRA Toolbox (ashi198/GSMM_internship), a genome-scale metabolic model of an organism or community that the file does not name: 3 reactions and 3 genes.

1. (R)-reticuline:NADP+ oxidoreductase
   1,2-Dehydroreticulinium + Nicotinamide adenine dinucleotide phosphate - reduced ⇌ Nicotinamide adenine dinucleotide phosphate + (R)-Reticuline  (cytoplasm)
   Genes: fig|6666666.1014822.peg.3234

2. S-Adenosyl-L-methionine:unsaturated-phospholipid methyltransferase
   S-Adenosyl-L-methionine + Phospholipid olefinic fatty acid ⇌ S-Adenosyl-L-homocysteine + proton + Phospholipid methylene fatty acid  (cytoplasm)
   Genes: fig|6666666.1014822.peg.1014

3. tetrahydropalmatine:oxygen oxidoreductase
   proton + 2 O2 + Tetrahydropalmatine → 2 Hydrogen peroxide + Palmatine  (cytoplasm)
   Genes: fig|6666666.1014822.peg.1364

Genes: fig|6666666.1014822.peg.3234, fig|6666666.1014822.peg.1014, fig|6666666.1014822.peg.1364

Subsystem: Isoquinoline alkaloid biosynthesis